Staphylococcus_aureus_subsp._aureus_COL_SEED_model (yw595/SEED): Threonine and Homoserine Biosynthesis
Organism: Staphylococcus aureus subsp. aureus COL
4 reactions and 5 genes.

1. L-Homoserine:NAD+ oxidoreductase, EC 1.1.1.3
   NAD + L-Homoserine ⇌ NADH + H+ + L-Aspartate4-semialdehyde  (cytosol)
   Genes: peg.1450

2. O-Phospho-L-homoserine phospho-lyase (adding water), EC 4.2.99.2
   H2O + O-Phospho-L-homoserine → Phosphate + H+ + L-Threonine  (cytosol)
   Genes: peg.1451

3. ATP:L-aspartate 4-phosphotransferase, EC 2.7.2.4
   ATP + L-Aspartate + H+ ⇌ ADP + 4-Phospho-L-aspartate  (cytosol)
   Genes: (peg.1448) or (peg.1609)

4. L-Aspartate-4-semialdehyde:NADP+ oxidoreductase (phosphorylating), EC 1.2.1.11
   NADPH + 4-Phospho-L-aspartate → NADP + Phosphate + L-Aspartate4-semialdehyde  (cytosol)
   Genes: peg.1610

Genes: peg.1450, peg.1451, peg.1448, peg.1609, peg.1610